AGORA2 Haemophilus parainfluenzae HK262: Phenylalanine metabolism
Organism: Haemophilus parainfluenzae HK262
13 reactions and 21 genes.
Reactions are grouped by the subsystem they have in other AGORA2 strains.

1. 3-deoxy-D-arabino-heptulosonate 7-phosphate synthetase (DDPA), EC 4.1.2.15
   D-Erythrose 4-phosphate + H2O + Phosphoenolpyruvate → 2-Dehydro-3-deoxy-D-arabino-heptonate 7-phosphate + phosphate  (cytoplasm)
   Genes: unknown gene and HMPREF1118_RS07160 and unknown gene

2. 3-dehydroquinate synthase (DHQS), EC 4.2.3.4
   2-Dehydro-3-deoxy-D-arabino-heptonate 7-phosphate → 3-Dehydroquinate + phosphate  (cytoplasm)
   Genes: WP_005698121.1 or HMPREF1118_RS04895

3. 3-dehydroquinate dehydratase, irreversible (DHQTi), EC 4.2.1.10
   3-Dehydroquinate → 3-Dehydroshikimate + H2O  (cytoplasm)
   Genes: HMPREF1118_RS04140 or WP_005698327.1

4. shikimate dehydrogenase (SHK3Dr), EC 1.1.1.25
   3-Dehydroshikimate + H+ + NADPH ⇌ NADP+ + Shikimate  (cytoplasm)
   Genes: HMPREF1118_RS00110 or WP_005697971.1 or HMPREF1118_RS05680 or WP_005699098.1

5. shikimate kinase (SHKK), EC 2.7.1.71
   ATP + Shikimate → ADP + H+ + Shikimate 5-phosphate  (cytoplasm)
   Genes: 1095745.3.995_1.peg

6. 3-phosphoshikimate 1-carboxyvinyltransferase (PSCVT), EC 2.5.1.19
   Phosphoenolpyruvate + Shikimate 5-phosphate ⇌ 5-O-(1-Carboxyvinyl)-3-phosphoshikimate + phosphate  (cytoplasm)
   Genes: 1095745.3.549.peg

7. chorismate synthase (CHORS), EC 4.2.3.5
   5-O-(1-Carboxyvinyl)-3-phosphoshikimate → chorismate + phosphate  (cytoplasm)
   Genes: 1095745.3.1536_9.peg

8. chorismate mutase (CHORM), EC 5.4.99.5
   chorismate → Prephenate  (cytoplasm)
   Genes: 1095745.3.1794_10_23.peg or 1095745.3.595_10_13.peg

9. L-arogenate:2-oxoglutarate aminotransferase (LARGNAT), EC 2.6.1.57
   L-Arogenate + Oxaloacetate ⇌ L-aspartate + Prephenate  (cytoplasm)
   Genes: 1095745.3.1246_20.peg or 1095745.3.176_17_20.peg or 1095745.3.176_17_20.peg or 1095745.3.396_21.peg or 1095745.3.733_19.peg

10. prephenate dehydratase (PPNDH), EC 4.2.1.51
   H+ + Prephenate → CO2 + H2O + keto-phenylpyruvate  (cytoplasm)
   Genes: 1095745.3.595_10_13.peg

11. Phenylalanine Transaminase (PHETA1), EC 2.6.1.1, 2.6.1.42, 2.6.1.5, 2.6.1.57, 2.6.1.58, 2.6.1.9
   2-Oxoglutarate + L-phenylalanine ⇌ L-glutamate + keto-phenylpyruvate  (cytoplasm)
   Genes: 1095745.3.1246_20.peg or 1095745.3.176_17_20.peg or 1095745.3.176_17_20.peg or 1095745.3.396_21.peg or 1095745.3.733_19.peg

12. 3,4-Dihydroxy-L-phenylalanine:2-oxoglutarate aminotransferase (DHPHEOGAT)
   2 L-dopa + 2 2-Oxoglutarate ⇌ 2 3-(4-hydroxyphenyl)pyruvate + 2 L-glutamate + O2  (cytoplasm)
   Genes: WP_005697794.1

13. L-Phenylalanine Carboxy-Lyase (PHYCBOXL), EC 4.1.1.28, 4.1.1.53
   H+ + L-phenylalanine → CO2 + 2-phenylethanamine  (cytoplasm)
   Genes: HMPREF1118_RS07330 or WP_005697631.1